Vitamin B6 metabolism in Limosilactobacillus fermentum
Subsystem of Lactobacillus fermentum strain NCC2970 (Tjmoutinho/Lactobacillus), a genome-scale metabolic model of Limosilactobacillus fermentum. It holds 7 reactions and 5 genes.
The model file names no subsystems; reactions are grouped by the subsystem or pathway that their identifiers have in BiGG, VMH, KEGG or MetaCyc, so a group may be only a fragment of its pathway.

1. D-erythrose 4-phosphate:NAD+ oxidoreductase, EC 1.2.1.72
   H2O + NAD + D-Erythrose4-phosphate -> NADH + 2 H+ + 4-Phosphoerythronate  (cytosol)
   Genes: 1613__SBML_DOTpSBML_DOT__peg_._1310

2. ATP:pyridoxal 5'-phosphotransferase, EC 2.7.1.35
   ATP + Pyridoxal <-> ADP + Pyridoxal phosphate + H+  (cytosol)
   Genes: 1613__SBML_DOTpSBML_DOT__peg_._1905 or 1613__SBML_DOTpSBML_DOT__peg_._169

3. O-Phospho-4-hydroxy-L-threonine phospho-lyase (adding water), EC 4.2.3.1
   H2O + 4-(Phosphonooxy)-threonine -> Phosphate + 4-Hydroxy-L-threonine  (cytosol)
   Genes: 1613__SBML_DOTpSBML_DOT__peg_._167

4. ATP:pyridoxine 5'-phosphotransferase, EC 2.7.1.-, 2.7.1.35
   ATP + Pyridoxol <-> ADP + H+ + Pyridoxine phosphate  (cytosol)
   Genes: 1613__SBML_DOTpSBML_DOT__peg_._1905 or 1613__SBML_DOTpSBML_DOT__peg_._169

5. ATP:pyridoxal 5'-phosphotransferase, EC 2.7.1.35
   ATP + PM <-> ADP + H+ + Pyridoxamine phosphate  (cytosol)
   Genes: 1613__SBML_DOTpSBML_DOT__peg_._1905 or 1613__SBML_DOTpSBML_DOT__peg_._169

6. O-Phospho-4-hydroxy-L-threonine:2-oxoglutarate aminotransferase, EC 2.6.1.52
   2-Oxoglutarate + 4-(Phosphonooxy)-threonine <-> L-Glutamate + 2-Oxo-3-hydroxy-4-phosphobutanoate  (cytosol)
   Genes: 1613__SBML_DOTpSBML_DOT__peg_._1704

7. Pyridoxal 5-phosphate synthase
   L-Glutamine + Glyceraldehyde3-phosphate + D-Ribulose5-phosphate -> 3 H2O + Phosphate + Pyridoxal phosphate + L-Glutamate + H+  (cytosol)

Genes: 1613__SBML_DOTpSBML_DOT__peg_._1310, 1613__SBML_DOTpSBML_DOT__peg_._1905, 1613__SBML_DOTpSBML_DOT__peg_._169, 1613__SBML_DOTpSBML_DOT__peg_._167, 1613__SBML_DOTpSBML_DOT__peg_._1704